# Biosynthesis of cofactors - Serratia sp. B1
KEGG pathway serb01240
Organism: Serratia sp. B1 (Prokaryotes > Bacteria > Enterobacteria > Serratia)
Genes are placed on KEGG's reference pathway by orthology. The organism may not use every step.
Only part of this genome's gene assignments is listed here.
Class: Pathway map

[Ubiquinone biosynthesis, prokaryotes, chorismate (+ polyprenyl-PP) => ubiquinol (module M00117, complete in this genome)]
1) Chorismate <=> 4-Hydroxybenzoate. 4-Hydroxybenzoate + Pyruvate <=> Chorismate (R01302, EC 4.1.3.40). Catalysed by chorismate lyase: ubiC (QEP77_00020).
2) 4-Hydroxybenzoate + all-trans-Polyprenyl diphosphate => 4-Hydroxy-3-polyprenylbenzoate. all-trans-Polyprenyl diphosphate + 4-Hydroxybenzoate <=> 4-Hydroxy-3-polyprenylbenzoate + Diphosphate (R05000, EC 2.5.1.39). Catalysed by 4-hydroxybenzoate polyprenyltransferase: ubiA (QEP77_00025).
3) 4-Hydroxy-3-polyprenylbenzoate => 2-Polyprenylphenol. 2-Polyprenylphenol + CO2 <=> 4-Hydroxy-3-polyprenylbenzoate (R04985, EC 4.1.1.98). Catalysed by 4-hydroxy-3-polyprenylbenzoate decarboxylase: ubiD (QEP77_21925).
4) 2-Polyprenylphenol => 2-Polyprenyl-6-hydroxyphenol. 2-Polyprenylphenol + NADPH + H+ + Oxygen <=> 2-Polyprenyl-6-hydroxyphenol + NADP+ + H2O (R08768, EC 1.14.13.240). Catalysed by 2-polyprenylphenol 6-hydroxylase: ubiI (QEP77_02145).
5) 2-Polyprenyl-6-hydroxyphenol => 2-Polyprenyl-6-methoxyphenol. 2-Polyprenyl-6-hydroxyphenol + S-Adenosyl-L-methionine <=> 2-Polyprenyl-6-methoxyphenol + S-Adenosyl-L-homocysteine (R08769, EC 2.1.1.222). Catalysed by 2-polyprenyl-6-hydroxyphenyl methylase / 3-demethylubiquinone-9 3-methyltransferase: ubiG (QEP77_05570).
6) 2-Polyprenyl-6-methoxyphenol => 2-Methoxy-6-all-trans-polyprenyl-1,4-benzoquinol. 2-Polyprenyl-6-methoxyphenol + Oxygen <=> 2-Methoxy-6-all-trans-polyprenyl-1,4-benzoquinol + H2O (R12658, EC 1.14.13.-). Catalysed by 2-octaprenyl-6-methoxyphenol hydroxylase: ubiH (QEP77_02140).
7) 2-Methoxy-6-all-trans-polyprenyl-1,4-benzoquinol => 5-Methoxy-2-methyl-3-(all-trans-polyprenyl)benzene-1,4-diol. S-Adenosyl-L-methionine + 2-Methoxy-6-all-trans-polyprenyl-1,4-benzoquinol <=> S-Adenosyl-L-homocysteine + 5-Methoxy-2-methyl-3-(all-trans-polyprenyl)benzene-1,4-diol (R09737, EC 2.1.1.201). Catalysed by demethylmenaquinone methyltransferase / 2-methoxy-6-polyprenyl-1,4-benzoquinol methylase: ubiE (QEP77_21975).
8) 5-Methoxy-2-methyl-3-(all-trans-polyprenyl)benzene-1,4-diol => 3-Demethylubiquinol. 5-Methoxy-2-methyl-3-(all-trans-polyprenyl)benzene-1,4-diol + Reduced acceptor + Oxygen <=> 3-Demethylubiquinol + Acceptor + H2O (R12067, EC 1.14.99.60). Catalysed by 3-demethoxyubiquinol 3-hydroxylase: ubiF (QEP77_16655).
9) 3-Demethylubiquinol => Ubiquinol. S-Adenosyl-L-methionine + 3-Demethylubiquinol <=> S-Adenosyl-L-homocysteine + Ubiquinol (R12657, EC 2.1.1.64). Catalysed by 2-polyprenyl-6-hydroxyphenyl methylase / 3-demethylubiquinone-9 3-methyltransferase: ubiG.

[Pyrimidine ribonucleotide biosynthesis, UMP => UDP/UTP,CDP/CTP (module M00052, complete in this genome)]
1) UMP <=> UDP. ATP + UMP <=> ADP + UDP (R00158, EC 2.7.4.22). Catalysed by uridylate kinase: pyrH (QEP77_02840).
2) UDP <=> UTP. ATP + UDP <=> ADP + UTP (R00156, EC 2.7.4.6). Catalysed by nucleoside-diphosphate kinase: ndk (QEP77_03800).
3) UTP => CTP. ATP + UTP + Ammonia <=> ADP + Orthophosphate + CTP (R00571, EC 6.3.4.2). Catalysed by CTP synthase: pyrG (QEP77_19210). Alternatively: ATP + UTP + L-Glutamine + H2O <=> ADP + Orthophosphate + CTP + L-Glutamate (R00573, EC 6.3.4.2). Catalysed by CTP synthase: pyrG.
4) CTP <=> CDP. ATP + CDP <=> ADP + CTP (R00570, EC 2.7.4.6). Catalysed by nucleoside-diphosphate kinase: ndk.

[Biotin biosynthesis, pimeloyl-ACP/CoA => biotin (module M00123, complete in this genome)]
1) Pimeloyl-[acyl-carrier protein] => 8-Amino-7-oxononanoate. Pimeloyl-[acyl-carrier protein] + L-Alanine <=> 8-Amino-7-oxononanoate + Acyl-carrier protein + CO2 (R10124, EC 2.3.1.47). Catalysed by 8-amino-7-oxononanoate synthase: bioF (QEP77_16140).
2) New starting compound: Pimeloyl-CoA => 8-Amino-7-oxononanoate. Pimeloyl-CoA + L-Alanine <=> 8-Amino-7-oxononanoate + CoA + CO2 (R03210, EC 2.3.1.47). Catalysed by 8-amino-7-oxononanoate synthase: bioF.
3) 8-Amino-7-oxononanoate => 7,8-Diaminononanoate. S-Adenosyl-L-methionine + 8-Amino-7-oxononanoate <=> S-Adenosyl-4-methylthio-2-oxobutanoate + 7,8-Diaminononanoate (R03231, EC 2.6.1.62). Catalysed by adenosylmethionine---8-amino-7-oxononanoate aminotransferase: bioA (QEP77_16150).
4) 7,8-Diaminononanoate => Dethiobiotin. ATP + 7,8-Diaminononanoate + CO2 <=> ADP + Orthophosphate + Dethiobiotin (R03182, EC 6.3.3.3). Catalysed by dethiobiotin synthetase: bioD (QEP77_11040), bioD (QEP77_16130).
5) Dethiobiotin => Biotin. Dethiobiotin + Sulfur donor + 2 S-Adenosyl-L-methionine + 2 e- + 2 H+ <=> Biotin + 2 L-Methionine + 2 5'-Deoxyadenosine (R01078, EC 2.8.1.6). Catalysed by biotin synthase: bioB (QEP77_16145).

[Pantothenate biosynthesis, valine/L-aspartate => pantothenate (module M00119, complete in this genome)]
1) L-Valine <=> 3-Methyl-2-oxobutanoic acid. L-Valine + 2-Oxoglutarate <=> 3-Methyl-2-oxobutanoic acid + L-Glutamate (R01214, EC 2.6.1.42). Catalysed by branched-chain amino acid aminotransferase: QEP77_23870.
2) 3-Methyl-2-oxobutanoic acid => 2-Dehydropantoate. 5,10-Methylenetetrahydrofolate + 3-Methyl-2-oxobutanoic acid + H2O <=> Tetrahydrofolate + 2-Dehydropantoate (R01226, EC 2.1.2.11). Catalysed by 3-methyl-2-oxobutanoate hydroxymethyltransferase: panB (QEP77_01805).
3) 2-Dehydropantoate => (R)-Pantoate. Reaction R02472.
4) New starting compound: L-Aspartate => beta-Alanine. L-Aspartate <=> beta-Alanine + CO2 (R00489, EC 4.1.1.11). Catalysed by aspartate 1-decarboxylase: panD (QEP77_01795).
5) (R)-Pantoate + beta-Alanine => Pantothenate. ATP + (R)-Pantoate + beta-Alanine <=> AMP + Diphosphate + Pantothenate (R02473, EC 6.3.2.1). Catalysed by pantoate--beta-alanine ligase: panC (QEP77_01800).

[Lipoic acid biosynthesis, plants and bacteria, octanoyl-ACP => dihydrolipoyl-E2/H (module M00881, complete in this genome)]
1) Octanoyl-[acp] => [Lipoyl-carrier protein E2]-N6-octanoyl-L-lysine. Octanoyl-[acp] + Lipoyl-carrier protein E2 <=> [Lipoyl-carrier protein E2]-N6-octanoyl-L-lysine + Acyl-carrier protein (R12427, EC 2.3.1.181). Catalysed by lipoyl(octanoyl) transferase: lipB (QEP77_16780).
2) [Lipoyl-carrier protein E2]-N6-octanoyl-L-lysine => Enzyme N6-(dihydrolipoyl)lysine. [Lipoyl-carrier protein E2]-N6-octanoyl-L-lysine + [Fe-S] cluster scaffold protein carrying a [4Fe-4S]2+ cluster + 2 S-Adenosyl-L-methionine + 2 Reduced [2Fe-2S] ferredoxin + 8 H+ <=> Enzyme N6-(dihydrolipoyl)lysine + [Fe-S] cluster scaffold protein + 2 Hydrogen sulfide + 4 Fe2+ + 2 L-Methionine + 2 5'-Deoxyadenosine + 2 Oxidized [2Fe-2S] ferredoxin (R12423, EC 2.8.1.8). Catalysed by lipoyl synthase: lipA (QEP77_16785).
3) From the substrate of step 1: Octanoyl-[acp] => [Glycine cleavage system H]-N6-octanoyl-L-lysine. Octanoyl-[acp] + Glycine cleavage system H <=> [Glycine cleavage system H]-N6-octanoyl-L-lysine + Acyl-carrier protein (R12428, EC 2.3.1.181). Catalysed by lipoyl(octanoyl) transferase: lipB.
4) [Glycine cleavage system H]-N6-octanoyl-L-lysine => Dihydrolipoylprotein. [Glycine cleavage system H]-N6-octanoyl-L-lysine + [Fe-S] cluster scaffold protein carrying a [4Fe-4S]2+ cluster + 2 S-Adenosyl-L-methionine + 2 Reduced [2Fe-2S] ferredoxin + 8 H+ <=> Dihydrolipoylprotein + [Fe-S] cluster scaffold protein + 2 Hydrogen sulfide + 4 Fe2+ + 2 L-Methionine + 2 5'-Deoxyadenosine + 2 Oxidized [2Fe-2S] ferredoxin (R12424, EC 2.8.1.8). Catalysed by lipoyl synthase: lipA.

[Adenine ribonucleotide biosynthesis, IMP => ADP,ATP (module M00049, complete in this genome)]
1) IMP => N6-(1,2-Dicarboxyethyl)-AMP. Reaction R01135.
2) N6-(1,2-Dicarboxyethyl)-AMP => AMP. N6-(1,2-Dicarboxyethyl)-AMP <=> Fumarate + AMP (R01083, EC 4.3.2.2). Catalysed by adenylosuccinate lyase: purB (QEP77_12350).
3) AMP => ADP. ATP + AMP <=> 2 ADP (R00127, EC 2.7.4.3). Catalysed by adenylate kinase: adk (QEP77_17530).
4) ADP => ATP. ATP + NDP <=> ADP + Nucleoside triphosphate (R00331, EC 2.7.4.6). Catalysed by nucleoside-diphosphate kinase: ndk.

[Glutathione biosynthesis, glutamate => glutathione (module M00118, complete in this genome)]
1) L-Glutamate => gamma-L-Glutamyl-L-cysteine. ATP + L-Glutamate + L-Cysteine <=> ADP + Orthophosphate + gamma-L-Glutamyl-L-cysteine (R00894, EC 6.3.2.2). Catalysed by glutamate---cysteine ligase: gshA (QEP77_18930).
2) gamma-L-Glutamyl-L-cysteine => Glutathione. ATP + gamma-L-Glutamyl-L-cysteine + Glycine <=> ADP + Orthophosphate + Glutathione (R00497, EC 6.3.2.3). Catalysed by glutathione synthase: gshB (QEP77_01655).

[Heme biosynthesis, plants and bacteria, glutamate => heme (module M00121, partly present)]
1) L-Glutamate => L-Glutamyl-tRNA(Glu). tRNA(Glu) + L-Glutamate + ATP <=> L-Glutamyl-tRNA(Glu) + Diphosphate + AMP (R05578, EC 6.1.1.17). Catalysed by glutamyl-tRNA synthetase: gltX (QEP77_04725).
2) L-Glutamyl-tRNA(Glu) => (S)-4-Amino-5-oxopentanoate. L-Glutamyl-tRNA(Glu) + NADPH + H+ <=> (S)-4-Amino-5-oxopentanoate + tRNA(Glu) + NADP+ (R04109, EC 1.2.1.70). Catalysed by glutamyl-tRNA reductase: hemA (QEP77_12540).
3) (S)-4-Amino-5-oxopentanoate => 5-Aminolevulinate. Reaction R02272.
4) 5-Aminolevulinate => Porphobilinogen. 2 5-Aminolevulinate <=> Porphobilinogen + 2 H2O (R00036, EC 4.2.1.24). Catalysed by porphobilinogen synthase: hemB (QEP77_21940).
5) Porphobilinogen => Hydroxymethylbilane. 4 Porphobilinogen + H2O <=> Hydroxymethylbilane + 4 Ammonia (R00084, EC 2.5.1.61). Catalysed by hydroxymethylbilane synthase: hemC (QEP77_22295).
6) Hydroxymethylbilane => Uroporphyrinogen III. Hydroxymethylbilane <=> Uroporphyrinogen III + H2O (R03165, EC 4.2.1.75). Catalysed by uroporphyrinogen-III synthase: hemD (QEP77_22300).
7) Uroporphyrinogen III => Coproporphyrinogen III. Uroporphyrinogen III <=> Coproporphyrinogen III + 4 CO2 (R03197, EC 4.1.1.37). Catalysed by uroporphyrinogen decarboxylase: hemE (QEP77_21700).
8) Coproporphyrinogen III => Protoporphyrinogen IX. Coproporphyrinogen III + Oxygen <=> Protoporphyrinogen IX + 2 CO2 + 2 H2O (R03220, EC 1.3.3.3). Catalysed by coproporphyrinogen III oxidase: hemF (QEP77_04520).
9) Protoporphyrinogen IX => Protoporphyrin. Protoporphyrinogen IX + 3 Quinone <=> Protoporphyrin + 3 Hydroquinone (R09489, EC 1.3.5.3). Catalysed by menaquinone-dependent protoporphyrinogen oxidase: hemG (QEP77_21880).
10) Protoporphyrin => Heme. Protoporphyrin + Fe2+ <=> Heme + 2 H+ (R00310, EC 4.98.1.1). Catalysed by protoporphyrin/coproporphyrin ferrochelatase: hemH (QEP77_17510).

[Tetrahydrofolate biosynthesis, GTP => THF (module M00126, partly present)]
1) GTP => Formamidopyrimidine nucleoside triphosphate. Reaction R00428.
2) Formamidopyrimidine nucleoside triphosphate => 2,5-Diaminopyrimidine nucleoside triphosphate. Reaction R05046.
3) 2,5-Diaminopyrimidine nucleoside triphosphate => 2,5-Diamino-6-(5'-triphosphoryl-3',4'-trihydroxy-2'-oxopentyl)-amino-4-oxopyrimidine. Reaction R05048.
4) 2,5-Diamino-6-(5'-triphosphoryl-3',4'-trihydroxy-2'-oxopentyl)-amino-4-oxopyrimidine => 7,8-Dihydroneopterin 3'-triphosphate. Reaction R04639.
5) 7,8-Dihydroneopterin 3'-triphosphate => Dihydroneopterin phosphate. 7,8-Dihydroneopterin 3'-triphosphate + H2O <=> Dihydroneopterin phosphate + Diphosphate (R04638, EC 3.6.1.67). Catalysed by dihydroneopterin triphosphate diphosphatase: nudB (QEP77_08660).
6) Dihydroneopterin phosphate => 7,8-Dihydroneopterin. Reaction R04621.
7) 7,8-Dihydroneopterin => 6-(Hydroxymethyl)-7,8-dihydropterin. 7,8-Dihydroneopterin <=> Glycolaldehyde + 6-(Hydroxymethyl)-7,8-dihydropterin (R03504, EC 4.1.2.25). Catalysed by 7,8-dihydroneopterin aldolase/epimerase/oxygenase: folB (QEP77_01205).
8) 6-(Hydroxymethyl)-7,8-dihydropterin => 6-Hydroxymethyl-7,8-dihydropterin diphosphate. ATP + 6-(Hydroxymethyl)-7,8-dihydropterin <=> AMP + 6-Hydroxymethyl-7,8-dihydropterin diphosphate (R03503, EC 2.7.6.3). Catalysed by 2-amino-4-hydroxy-6-hydroxymethyldihydropteridine diphosphokinase: folK (QEP77_01820).
9) From the product of step 7: 6-(Hydroxymethyl)-7,8-dihydropterin => Dihydropteroate. 6-(Hydroxymethyl)-7,8-dihydropterin + 4-Aminobenzoate <=> Dihydropteroate + H2O (R03066, EC 2.5.1.15). Catalysed by dihydropteroate synthase: folP (QEP77_20990).
10) From the product of step 8: 6-Hydroxymethyl-7,8-dihydropterin diphosphate => Dihydropteroate. 6-Hydroxymethyl-7,8-dihydropterin diphosphate + 4-Aminobenzoate <=> Diphosphate + Dihydropteroate (R03067, EC 2.5.1.15). Catalysed by dihydropteroate synthase: folP.
11) Dihydropteroate => Dihydrofolate. ATP + Dihydropteroate + L-Glutamate <=> ADP + Orthophosphate + Dihydrofolate (R02237, EC 6.3.2.12, 6.3.2.17). Catalysed by dihydrofolate synthase / folylpolyglutamate synthase: folC (QEP77_05235).
12) Dihydrofolate <=> Tetrahydrofolate. Tetrahydrofolate + NAD+ <=> Dihydrofolate + NADH + H+ (R00936, EC 1.5.1.3). Catalysed by dihydrofolate reductase: folA (QEP77_19615). Alternatively: Tetrahydrofolate + NADP+ <=> Dihydrofolate + NADPH + H+ (R00939, EC 1.5.1.3). Catalysed by dihydrofolate reductase: folA.

[Menaquinone biosynthesis, chorismate (+ polyprenyl-PP) => menaquinol (module M00116, partly present)]
1) Chorismate <=> Isochorismate. Reaction R01717.
2) Isochorismate => 2-Succinyl-5-enolpyruvyl-6-hydroxy-3-cyclohexene-1-carboxylate. Isochorismate + 2-Oxoglutarate <=> 2-Succinyl-5-enolpyruvyl-6-hydroxy-3-cyclohexene-1-carboxylate + CO2 (R08165, EC 2.2.1.9). Catalysed by 2-succinyl-5-enolpyruvyl-6-hydroxy-3-cyclohexene-1-carboxylate synthase: menD (QEP77_05490).
3) 2-Succinyl-5-enolpyruvyl-6-hydroxy-3-cyclohexene-1-carboxylate => (1R,6R)-6-Hydroxy-2-succinylcyclohexa-2,4-diene-1-carboxylate. 2-Succinyl-5-enolpyruvyl-6-hydroxy-3-cyclohexene-1-carboxylate <=> (1R,6R)-6-Hydroxy-2-succinylcyclohexa-2,4-diene-1-carboxylate + Pyruvate (R08166, EC 4.2.99.20). Catalysed by 2-succinyl-6-hydroxy-2,4-cyclohexadiene-1-carboxylate synthase: menH (QEP77_05495).
4) (1R,6R)-6-Hydroxy-2-succinylcyclohexa-2,4-diene-1-carboxylate => 2-Succinylbenzoate. 2-Succinylbenzoate + H2O <=> (1R,6R)-6-Hydroxy-2-succinylcyclohexa-2,4-diene-1-carboxylate (R04031, EC 4.2.1.113). Catalysed by o-succinylbenzoate synthase: menC (QEP77_05505).
5) 2-Succinylbenzoate => 2-Succinylbenzoyl-CoA. ATP + 2-Succinylbenzoate + CoA <=> AMP + Diphosphate + 2-Succinylbenzoyl-CoA (R04030, EC 6.2.1.26). Catalysed by o-succinylbenzoate---CoA ligase: menE (QEP77_05510).
6) 2-Succinylbenzoyl-CoA => 1,4-Dihydroxy-2-naphthoyl-CoA. 2-Succinylbenzoyl-CoA <=> 1,4-Dihydroxy-2-naphthoyl-CoA + H2O (R07263, EC 4.1.3.36). Catalysed by naphthoate synthase: menB (QEP77_05500).
7) 1,4-Dihydroxy-2-naphthoyl-CoA => 1,4-Dihydroxy-2-naphthoate. 1,4-Dihydroxy-2-naphthoyl-CoA + H2O <=> 1,4-Dihydroxy-2-naphthoate + CoA (R07262, EC 3.1.2.28). Catalysed by 1,4-dihydroxy-2-naphthoyl-CoA hydrolase: menI (QEP77_11545).
8) 1,4-Dihydroxy-2-naphthoate + all-trans-Polyprenyl diphosphate => Demethylmenaquinol. Reaction R10757.
9) Demethylmenaquinol => Menaquinol. Demethylmenaquinol + S-Adenosyl-L-methionine <=> Menaquinol + S-Adenosyl-L-homocysteine (R09736, EC 2.1.1.163). Catalysed by demethylmenaquinone methyltransferase / 2-methoxy-6-polyprenyl-1,4-benzoquinol methylase: ubiE.

[Siroheme biosynthesis, glutamyl-tRNA => siroheme (module M00846, partly present)]
1) L-Glutamyl-tRNA(Glu) => (S)-4-Amino-5-oxopentanoate. Reaction R04109 (hemA), as in step 2 of module M00121.
2) (S)-4-Amino-5-oxopentanoate => 5-Aminolevulinate. Reaction R02272.
3) 5-Aminolevulinate => Porphobilinogen. Reaction R00036 (hemB), as in step 4 of module M00121.
4) Porphobilinogen => Hydroxymethylbilane. Reaction R00084 (hemC), as in step 5 of module M00121.
5) Hydroxymethylbilane => Uroporphyrinogen III. Reaction R03165 (hemD), as in step 6 of module M00121.
6) Uroporphyrinogen III => Precorrin 2. 2 S-Adenosyl-L-methionine + Uroporphyrinogen III <=> 2 S-Adenosyl-L-homocysteine + Precorrin 2 (R03194, EC 2.1.1.107). Catalysed by uroporphyrin-III C-methyltransferase / precorrin-2 dehydrogenase / sirohydrochlorin ferrochelatase: cysG (QEP77_24630); uroporphyrin-III C-methyltransferase: hemX (QEP77_22305).
7) Precorrin 2 => Sirohydrochlorin. Precorrin 2 + NAD+ <=> Sirohydrochlorin + NADH + H+ (R03947, EC 1.3.1.76). Catalysed by uroporphyrin-III C-methyltransferase / precorrin-2 dehydrogenase / sirohydrochlorin ferrochelatase: cysG.
8) Sirohydrochlorin => Siroheme. Siroheme + 2 H+ <=> Fe2+ + Sirohydrochlorin (R02864, EC 4.99.1.4). Catalysed by uroporphyrin-III C-methyltransferase / precorrin-2 dehydrogenase / sirohydrochlorin ferrochelatase: cysG.

[Pyridoxal phosphate biosynthesis, erythrose-4P => pyridoxal-P (module M00124, partly present)]
1) D-Erythrose 4-phosphate <=> 4-Phospho-D-erythronate. D-Erythrose 4-phosphate + NAD+ + H2O <=> 4-Phospho-D-erythronate + NADH + H+ (R01825, EC 1.2.1.72). Catalysed by D-erythrose 4-phosphate dehydrogenase: epd (QEP77_02040).
2) 4-Phospho-D-erythronate <=> 2-Oxo-3-hydroxy-4-phosphobutanoate. 4-Phospho-D-erythronate + NAD+ <=> 2-Oxo-3-hydroxy-4-phosphobutanoate + NADH + H+ (R04210, EC 1.1.1.290). Catalysed by erythronate-4-phosphate dehydrogenase: pdxB (QEP77_05210).
3) 2-Oxo-3-hydroxy-4-phosphobutanoate <=> O-Phospho-4-hydroxy-L-threonine. O-Phospho-4-hydroxy-L-threonine + 2-Oxoglutarate <=> 2-Oxo-3-hydroxy-4-phosphobutanoate + L-Glutamate (R05085, EC 2.6.1.52). Catalysed by phosphoserine aminotransferase: serC (QEP77_13925).
4) O-Phospho-4-hydroxy-L-threonine => 2-Amino-3-oxo-4-phosphonooxybutyrate. O-Phospho-4-hydroxy-L-threonine + NAD+ <=> 2-Amino-3-oxo-4-phosphonooxybutyrate + NADH + H+ (R05681, EC 1.1.1.262). Catalysed by 4-hydroxythreonine-4-phosphate dehydrogenase: pdxA (QEP77_19590).
5) 2-Amino-3-oxo-4-phosphonooxybutyrate => 3-Amino-2-oxopropyl phosphate. 2-Amino-3-oxo-4-phosphonooxybutyrate <=> 3-Amino-2-oxopropyl phosphate + CO2 (R07406, EC 1.1.1.262). Catalysed by 4-hydroxythreonine-4-phosphate dehydrogenase: pdxA.
6) 3-Amino-2-oxopropyl phosphate => Pyridoxine phosphate. Reaction R05838.
7) Pyridoxine phosphate => Pyridoxal phosphate. Pyridoxine phosphate + Oxygen <=> Hydrogen peroxide + Pyridoxal phosphate (R00278, EC 1.4.3.5). Catalysed by pyridoxamine 5'-phosphate oxidase: pdxH (QEP77_11320).

[Pimeloyl-ACP biosynthesis, BioC-BioH pathway, malonyl-ACP => pimeloyl-ACP (module M00572, partly present)]
1) Malonyl-[acyl-carrier protein] => Malonyl-[acp] methyl ester. S-Adenosyl-L-methionine + Malonyl-[acyl-carrier protein] <=> S-Adenosyl-L-homocysteine + Malonyl-[acp] methyl ester (R09543, EC 2.1.1.197). Catalysed by malonyl-CoA O-methyltransferase: bioC (QEP77_16135).
2) Malonyl-[acp] methyl ester => 3-Ketoglutaryl-[acp] methyl ester. Malonyl-[acp] methyl ester + Malonyl-[acyl-carrier protein] <=> 3-Ketoglutaryl-[acp] methyl ester + CO2 + Acyl-carrier protein (R10115, EC 2.3.1.179, 2.3.1.41). Catalysed by 3-oxoacyl-[acyl-carrier-protein] synthase I: fabB (QEP77_05090); 3-oxoacyl-[acyl-carrier-protein] synthase II: fabF (QEP77_13035), fabF (QEP77_13710).
3) 3-Ketoglutaryl-[acp] methyl ester => 3-Hydroxyglutaryl-[acp] methyl ester. Reaction R10116.
4) 3-Hydroxyglutaryl-[acp] methyl ester => Enoylglutaryl-[acp] methyl ester. 3-Hydroxyglutaryl-[acp] methyl ester <=> Enoylglutaryl-[acp] methyl ester + H2O (R10117, EC 4.2.1.59). Catalysed by 3-hydroxyacyl-[acyl-carrier-protein] dehydratase: fabZ (QEP77_02885), fabZ (QEP77_10640).
5) Enoylglutaryl-[acp] methyl ester => Glutaryl-[acp] methyl ester. Reaction R10118.
6) Glutaryl-[acp] methyl ester => 3-Ketopimeloyl-[acp] methyl ester. Glutaryl-[acp] methyl ester + Malonyl-[acyl-carrier protein] <=> 3-Ketopimeloyl-[acp] methyl ester + CO2 + Acyl-carrier protein (R10119, EC 2.3.1.179, 2.3.1.41). Catalysed by 3-oxoacyl-[acyl-carrier-protein] synthase I: fabB; 3-oxoacyl-[acyl-carrier-protein] synthase II: fabF.
7) 3-Ketopimeloyl-[acp] methyl ester => 3-Hydroxypimeloyl-[acp] methyl ester. Reaction R10120.
8) 3-Hydroxypimeloyl-[acp] methyl ester => Enoylpimeloyl-[acp] methyl ester. 3-Hydroxypimeloyl-[acp] methyl ester <=> Enoylpimeloyl-[acp] methyl ester + H2O (R10121, EC 4.2.1.59). Catalysed by 3-hydroxyacyl-[acyl-carrier-protein] dehydratase: fabZ.
9) Enoylpimeloyl-[acp] methyl ester => Pimeloyl-[acyl-carrier protein] methyl ester. Reaction R10122.
10) Pimeloyl-[acyl-carrier protein] methyl ester => Pimeloyl-[acyl-carrier protein]. Pimeloyl-[acyl-carrier protein] methyl ester + H2O <=> Pimeloyl-[acyl-carrier protein] + Methanol (R09725, EC 3.1.1.85). Catalysed by pimeloyl-[acyl-carrier protein] methyl ester esterase: bioH (QEP77_24460).

[Thiamine biosynthesis, prokaryotes, AIR (+ DXP/tyrosine) => TMP/TPP (module M00127, partly present)]
1) Sulfur-carrier protein => Adenylyl-[sulfur-carrier protein]. Reaction R07459.
2) Adenylyl-[sulfur-carrier protein] => Thiocarboxy-[sulfur-carrier protein]. [Enzyme]-S-sulfanylcysteine + Adenylyl-[sulfur-carrier protein] + Reduced acceptor <=> AMP + Thiocarboxy-[sulfur-carrier protein] + [Enzyme]-cysteine + Acceptor (R07461, EC 2.8.1.4). Catalysed by tRNA uracil 4-sulfurtransferase: thiI (QEP77_17905).
3) New starting compound: L-Tyrosine => Iminoglycine. Reaction R10246.
4) 1-Deoxy-D-xylulose 5-phosphate + Iminoglycine + Thiocarboxy-[sulfur-carrier protein] => 2-[(2R,5Z)-2-Carboxy-4-methylthiazol-5(2H)-ylidene]ethyl phosphate. 1-Deoxy-D-xylulose 5-phosphate + Iminoglycine + Thiocarboxy-[sulfur-carrier protein] <=> 2-[(2R,5Z)-2-Carboxy-4-methylthiazol-5(2H)-ylidene]ethyl phosphate + Sulfur-carrier protein + 2 H2O (R10247, EC 2.8.1.10). Catalysed by thiazole synthase: QEP77_21735.
5) 2-[(2R,5Z)-2-Carboxy-4-methylthiazol-5(2H)-ylidene]ethyl phosphate => 2-(2-Carboxy-4-methylthiazol-5-yl)ethyl phosphate. Reaction R09977.
6) New starting compound: Aminoimidazole ribotide => 4-Amino-2-methyl-5-(phosphooxymethyl)pyrimidine. Aminoimidazole ribotide + S-Adenosyl-L-methionine <=> 4-Amino-2-methyl-5-(phosphooxymethyl)pyrimidine + 5'-Deoxyadenosine + L-Methionine + Formate + CO (R03472, EC 4.1.99.17). Catalysed by phosphomethylpyrimidine synthase: thiC (QEP77_21715).
7) 4-Amino-2-methyl-5-(phosphooxymethyl)pyrimidine => 4-Amino-5-hydroxymethyl-2-methylpyrimidine diphosphate. Reaction R04509.
8) 4-Amino-5-hydroxymethyl-2-methylpyrimidine diphosphate + 2-(2-Carboxy-4-methylthiazol-5-yl)ethyl phosphate => Thiamin monophosphate. 4-Amino-5-hydroxymethyl-2-methylpyrimidine diphosphate + 2-(2-Carboxy-4-methylthiazol-5-yl)ethyl phosphate <=> Thiamin monophosphate + Diphosphate + CO2 (R10712, EC 2.5.1.3). Catalysed by thiamine-phosphate pyrophosphorylase: thiE (QEP77_21720).
9) Thiamin monophosphate => Thiamin diphosphate. ATP + Thiamin monophosphate <=> ADP + Thiamin diphosphate (R00617, EC 2.7.4.16). Catalysed by thiamine-monophosphate kinase: thiL (QEP77_17935).

[De novo pyrimidine biosynthesis, glutamine (+ PRPP) => UMP (module M00051, partly present)]
1) L-Glutamine => Carbamoyl phosphate. 2 ATP + L-Glutamine + HCO3- + H2O <=> 2 ADP + Orthophosphate + L-Glutamate + Carbamoyl phosphate (R00575, EC 6.3.5.5). Catalysed by carbamoyl-phosphate synthase large subunit: carB (QEP77_19645); carbamoyl-phosphate synthase small subunit: carA (QEP77_19650).
2) Carbamoyl phosphate => N-Carbamoyl-L-aspartate. Carbamoyl phosphate + L-Aspartate <=> Orthophosphate + N-Carbamoyl-L-aspartate (R01397, EC 2.1.3.2). Catalysed by aspartate carbamoyltransferase catalytic subunit: pyrB (QEP77_20685); aspartate carbamoyltransferase regulatory subunit: pyrI (QEP77_20690).
3) N-Carbamoyl-L-aspartate => (S)-Dihydroorotate. Reaction R01993.
4) (S)-Dihydroorotate => Orotate. (S)-Dihydroorotate + Quinone <=> Orotate + Hydroquinone (R01868, EC 1.3.5.2). Catalysed by dihydroorotate dehydrogenase: pyrD (QEP77_13755).
5) Orotate + 5-Phospho-alpha-D-ribose 1-diphosphate => Orotidine 5'-phosphate. Orotidine 5'-phosphate + Diphosphate <=> Orotate + 5-Phospho-alpha-D-ribose 1-diphosphate (R01870, EC 2.4.2.10). Catalysed by orotate phosphoribosyltransferase: pyrE (QEP77_23395).
6) Orotidine 5'-phosphate => UMP. Orotidine 5'-phosphate <=> UMP + CO2 (R00965, EC 4.1.1.23). Catalysed by orotidine-5'-phosphate decarboxylase: pyrF (QEP77_09355).

[C1-unit interconversion, prokaryotes (module M00140, partly present)]
1) Tetrahydrofolate => 5,10-Methylenetetrahydrofolate. 5,10-Methylenetetrahydrofolate + Glycine + H2O <=> Tetrahydrofolate + L-Serine (R00945, EC 2.1.2.1). Catalysed by glycine hydroxymethyltransferase: glyA (QEP77_03715).
2) 5,10-Methylenetetrahydrofolate <=> 5,10-Methenyltetrahydrofolate. 5,10-Methylenetetrahydrofolate + NADP+ <=> 5,10-Methenyltetrahydrofolate + NADPH (R01220, EC 1.5.1.5). Catalysed by methylenetetrahydrofolate dehydrogenase (NADP+) / methenyltetrahydrofolate cyclohydrolase: folD (QEP77_17330).
3) 5,10-Methenyltetrahydrofolate <=> 10-Formyltetrahydrofolate. 5,10-Methenyltetrahydrofolate + H2O <=> 10-Formyltetrahydrofolate + H+ (R01655, EC 3.5.4.9). Catalysed by methylenetetrahydrofolate dehydrogenase (NADP+) / methenyltetrahydrofolate cyclohydrolase: folD.
4) 10-Formyltetrahydrofolate => Tetrahydrofolate. Reaction R00943.

[Further reactions]
- GTP => 2,5-Diamino-6-(5-phospho-D-ribosylamino)pyrimidin-4(3H)-one. GTP + 4 H2O <=> Formate + 2,5-Diamino-6-(5-phospho-D-ribosylamino)pyrimidin-4(3H)-one + 2 Orthophosphate (R00425, EC 3.5.4.25). Catalysed by GTP cyclohydrolase II: ribA (QEP77_09325).
- 2,5-Diamino-6-(5-phospho-D-ribosylamino)pyrimidin-4(3H)-one => 5-Amino-6-(5'-phosphoribosylamino)uracil. 2,5-Diamino-6-(5-phospho-D-ribosylamino)pyrimidin-4(3H)-one + H2O <=> 5-Amino-6-(5'-phosphoribosylamino)uracil + Ammonia (R03459, EC 3.5.4.26). Catalysed by diaminohydroxyphosphoribosylaminopyrimidine deaminase / 5-amino-6-(5-phosphoribosylamino)uracil reductase: ribD (QEP77_17950).
- 5-Amino-6-(5'-phosphoribosylamino)uracil => 5-Amino-6-(5'-phospho-D-ribitylamino)uracil. 5-Amino-6-(5'-phospho-D-ribitylamino)uracil + NADP+ <=> 5-Amino-6-(5'-phosphoribosylamino)uracil + NADPH + H+ (R03458, EC 1.1.1.193). Catalysed by diaminohydroxyphosphoribosylaminopyrimidine deaminase / 5-amino-6-(5-phosphoribosylamino)uracil reductase: ribD.
- 5-Amino-6-(5'-phospho-D-ribitylamino)uracil => 5-Amino-6-(1-D-ribitylamino)uracil. 5-Amino-6-(5'-phospho-D-ribitylamino)uracil + H2O <=> 5-Amino-6-(1-D-ribitylamino)uracil + Orthophosphate (R07280, EC 3.1.3.104). Catalysed by FMN hydrolase / 5-amino-6-(5-phospho-D-ribitylamino)uracil phosphatase: yigB (QEP77_22260).
- 5-Amino-6-(1-D-ribitylamino)uracil + L-3,4-Dihydroxybutan-2-one 4-phosphate => 6,7-Dimethyl-8-(D-ribityl)lumazine. 5-Amino-6-(1-D-ribitylamino)uracil + L-3,4-Dihydroxybutan-2-one 4-phosphate <=> 6,7-Dimethyl-8-(D-ribityl)lumazine + 2 H2O + Orthophosphate (R04457, EC 2.5.1.78). Catalysed by 6,7-dimethyl-8-ribityllumazine synthase: ribE (QEP77_17945).
- Cob(II)yrinate a,c diamide => Adenosyl cobyrinate a,c diamide. 2 ATP + 2 Cob(II)yrinate a,c diamide + [Reduced NADPH---hemoprotein reductase] <=> 2 Triphosphate + 2 Adenosyl cobyrinate a,c diamide + [Oxidized NADPH---hemoprotein reductase] (R12184, EC 2.5.1.17). Catalysed by cob(I)alamin adenosyltransferase: cobO (QEP77_09285).
- Coproporphyrin III => Fe-coproporphyrin III. Fe-coproporphyrin III + 2 H+ <=> Coproporphyrin III + Fe2+ (R11329, EC 4.99.1.9). Catalysed by protoporphyrin/coproporphyrin ferrochelatase: hemH.
- Quinolinate => Nicotinate D-ribonucleotide. Nicotinate D-ribonucleotide + Diphosphate + CO2 <=> Quinolinate + 5-Phospho-alpha-D-ribose 1-diphosphate (R03348, EC 2.4.2.19). Catalysed by nicotinate-nucleotide pyrophosphorylase (carboxylating): nadC (QEP77_19315).
- D-Fructose 6-phosphate => D-Mannose 6-phosphate. D-Mannose 6-phosphate <=> D-Fructose 6-phosphate (R00772, EC 5.3.1.8). Catalysed by mannose-6-phosphate isomerase: manA (QEP77_11105).
- D-Glucose 1-phosphate => UDP-glucose. UTP + D-Glucose 1-phosphate <=> Diphosphate + UDP-glucose (R00289, EC 2.7.7.9). Catalysed by UTP--glucose-1-phosphate uridylyltransferase: galU (QEP77_14550), galU (QEP77_14645), galU (QEP77_14650).
- Pantetheine 4'-phosphate => Dephospho-CoA. ATP + Pantetheine 4'-phosphate <=> Diphosphate + Dephospho-CoA (R03035, EC 2.7.7.3). Catalysed by pantetheine-phosphate adenylyltransferase: coaD (QEP77_23435).
- L-Aspartate => Iminoaspartate. L-Aspartate + Oxygen <=> Iminoaspartate + Hydrogen peroxide (R00481, EC 1.4.3.16). Catalysed by L-aspartate oxidase: nadB (QEP77_03525).
- Dephospho-CoA => CoA. ATP + Dephospho-CoA <=> ADP + CoA (R00130, EC 2.7.1.24). Catalysed by dephospho-CoA kinase: coaE (QEP77_19340).
- (8S)-3',8-Cyclo-7,8-dihydroguanosine 5'-triphosphate => Precursor Z. (8S)-3',8-Cyclo-7,8-dihydroguanosine 5'-triphosphate + H2O <=> Precursor Z + Diphosphate (R11372, EC 4.6.1.17). Catalysed by cyclic pyranopterin monophosphate synthase: moaC (QEP77_16090).
- Precursor Z => Molybdopterin. Precursor Z + 2 Thiocarboxy-[sulfur-carrier protein] <=> Molybdopterin + 2 Sulfur-carrier protein (R09395, EC 2.8.1.12). Catalysed by molybdopterin synthase catalytic subunit: moaE (QEP77_16080).
- Molybdopterin => Adenylated molybdopterin. ATP + Molybdopterin <=> Diphosphate + Adenylated molybdopterin (R09726, EC 2.7.7.75). Catalysed by molybdopterin adenylyltransferase: moaB (QEP77_16095); molybdopterin adenylyltransferase: mog (QEP77_19740).
- 8-Amino-7-(carboxyamino)nonanoate => Dethiobiotin. 8-Amino-7-(carboxyamino)nonanoate + ATP <=> Dethiobiotin + ADP + Orthophosphate (R12934, EC 6.3.3.3). Catalysed by dethiobiotin synthetase: bioD.
- Chorismate => 4-Amino-4-deoxychorismate. Chorismate + L-Glutamine <=> 4-Amino-4-deoxychorismate + L-Glutamate (R01716, EC 2.6.1.85). Catalysed by para-aminobenzoate synthetase component I: pabB (QEP77_08495).
- 4-Amino-4-deoxychorismate => 4-Aminobenzoate. 4-Amino-4-deoxychorismate <=> 4-Aminobenzoate + Pyruvate (R05553, EC 4.1.3.38). Catalysed by 4-amino-4-deoxychorismate lyase: pabC (QEP77_13025).
- 7,8-Dihydroneopterin 3'-triphosphate => 6-Pyruvoyltetrahydropterin. 7,8-Dihydroneopterin 3'-triphosphate <=> 6-Pyruvoyltetrahydropterin + Triphosphate (R04286, EC 4.2.3.12). Catalysed by 6-pyruvoyltetrahydropterin/6-carboxytetrahydropterin synthase: queD (QEP77_19155).
- 4-Methyl-5-(2-phosphooxyethyl)thiazole + 4-Amino-5-hydroxymethyl-2-methylpyrimidine diphosphate => Thiamin monophosphate. 4-Amino-5-hydroxymethyl-2-methylpyrimidine diphosphate + 4-Methyl-5-(2-phosphooxyethyl)thiazole <=> Diphosphate + Thiamin monophosphate (R03223, EC 2.5.1.3). Catalysed by thiamine-phosphate pyrophosphorylase: thiE.
- NAD+ => NADP+. ATP + NAD+ <=> ADP + NADP+ (R00104, EC 2.7.1.23). Catalysed by NAD+ kinase: nadK (QEP77_03485).
- Dihydrofolate <=> Folate. Dihydrofolate + NAD+ <=> Folate + NADH + H+ (R02235, EC 1.5.1.3). Catalysed by dihydrofolate reductase: folA.
- Folate => Tetrahydrofolate. Tetrahydrofolate + 2 NAD+ <=> Folate + 2 NADH + 2 H+ (R00937, EC 1.5.1.3). Catalysed by dihydrofolate reductase: folA.
- Tetrahydrofolate <=> THF-L-glutamate. ATP + Tetrahydrofolate + L-Glutamate <=> ADP + Orthophosphate + THF-L-glutamate (R00942, EC 6.3.2.17). Catalysed by dihydrofolate synthase / folylpolyglutamate synthase: folC.
- Folate => Tetrahydrofolate. Tetrahydrofolate + 2 NADP+ <=> Folate + 2 NADPH + 2 H+ (R00940, EC 1.5.1.3). Catalysed by dihydrofolate reductase: folA.
- Dihydrofolate <=> Folate. Dihydrofolate + NADP+ <=> Folate + NADPH + H+ (R02236, EC 1.5.1.3). Catalysed by dihydrofolate reductase: folA.
- 5-(2-Hydroxyethyl)-4-methylthiazole => 4-Methyl-5-(2-phosphooxyethyl)thiazole. ATP + 5-(2-Hydroxyethyl)-4-methylthiazole <=> ADP + 4-Methyl-5-(2-phosphooxyethyl)thiazole (R04448, EC 2.7.1.50). Catalysed by hydroxyethylthiazole kinase: thiM (QEP77_03990).
- Enzyme N6-(dihydrolipoyl)lysine <=> Enzyme N6-(lipoyl)lysine. Enzyme N6-(dihydrolipoyl)lysine + NAD+ <=> Enzyme N6-(lipoyl)lysine + NADH + H+ (R07618, EC 1.8.1.4). Catalysed by dihydrolipoyl dehydrogenase: lpdA (QEP77_01735).
- Pyridoxal <=> Pyridoxal phosphate. ATP + Pyridoxal <=> ADP + Pyridoxal phosphate (R00174, EC 2.7.1.35). Catalysed by pyridoxine kinase: QEP77_09775.
- L-Methionine => S-Adenosyl-L-methionine. Orthophosphate + Diphosphate + S-Adenosyl-L-methionine <=> ATP + L-Methionine + H2O (R00177, EC 2.5.1.6). Catalysed by S-adenosylmethionine synthetase: metK (QEP77_01885).
- Nicotinamide => Nicotinate. Nicotinamide + H2O <=> Nicotinate + Ammonia (R01268, EC 3.5.1.19). Catalysed by nicotinamidase/pyrazinamidase: pncA (QEP77_08955).
- Nicotinate => Nicotinate D-ribonucleotide. Nicotinate D-ribonucleotide + Diphosphate + ADP + Orthophosphate <=> Nicotinate + 5-Phospho-alpha-D-ribose 1-diphosphate + ATP + H2O + H+ (R01724, EC 6.3.4.21). Catalysed by nicotinate phosphoribosyltransferase: pncB (QEP77_13795).
- Cob(I)alamin => Cobamide coenzyme. ATP + Cob(I)alamin <=> Triphosphate + Cobamide coenzyme (R01492, EC 2.5.1.17). Catalysed by cob(I)alamin adenosyltransferase: cobO.
- Pyridoxine <=> Pyridoxine phosphate. ATP + Pyridoxine <=> ADP + Pyridoxine phosphate (R01909, EC 2.7.1.35). Catalysed by pyridoxine kinase: QEP77_09775.
- 7,8-Dihydrobiopterin => Tetrahydrobiopterin. Tetrahydrobiopterin + NADP+ <=> 7,8-Dihydrobiopterin + NADPH + H+ (R11765, EC 1.5.1.3). Catalysed by dihydrofolate reductase: folA.
- THF-polyglutamate <=> THF-polyglutamate. ATP + THF-polyglutamate(n) + L-Glutamate <=> ADP + Orthophosphate + THF-polyglutamate(n+1) (R04241, EC 6.3.2.17). Catalysed by dihydrofolate synthase / folylpolyglutamate synthase: folC.

[Modules complete in this genome]
- Adenine ribonucleotide biosynthesis, IMP => ADP,ATP (M00049)
- Pyrimidine ribonucleotide biosynthesis, UMP => UDP/UTP,CDP/CTP (M00052)
- Ubiquinone biosynthesis, prokaryotes, chorismate (+ polyprenyl-PP) => ubiquinol (M00117)
- Glutathione biosynthesis, glutamate => glutathione (M00118)
- Pantothenate biosynthesis, valine/L-aspartate => pantothenate (M00119)
- Biotin biosynthesis, pimeloyl-ACP/CoA => biotin (M00123)
- Lipoic acid biosynthesis, plants and bacteria, octanoyl-ACP => dihydrolipoyl-E2/H (M00881)
